RA1 (SystemsBioinformatics/pub-data): Phosphonate and phosphinate metabolism
Organism: Pseudomonas putida KT2440
5 reactions and 7 genes.

1. (2-Aminoethyl)phosphonate:pyruvate aminotransferase, EC 2.6.1.37
   Pyruvate + 2-Aminoethylphosphonate <=> L-Alanine + Phosphonoacetaldehyde  (system)
   Genes: PP_2209

2. 2-Phosphonoacetaldehyde phosphonohydrolase, EC 3.11.1.1
   H2O + Phosphonoacetaldehyde <=> Orthophosphate + Acetaldehyde  (system)
   Genes: PP_2208

3. acetyl-CoA:demethylphosphinothricin N-acetyltransferase, EC 2.3.1.183
   Acetyl-CoA + Demethylphosphinothricin <=> CoA + N-Acetyldemethylphosphinothricin  (system)
   Genes: PP_4846 or PP_1924

4. acetyl-CoA:phosphinothricin N-acetyltransferase, EC 2.3.1.183
   Acetyl-CoA + L-Phosphinothricin <=> CoA + N-Acetylphosphinothricin  (system)
   Genes: PP_4846 or PP_1924

5. ATP:methylphosphonate 5-triphosphoribosyltransferase, EC 2.7.8.37
   ATP + Methylphosphonate => Adenine + alpha-D-Ribose 1-methylphosphonate 5-triphosphate  (system)
   Genes: PP_3220 or PP_4453 or PP_4150

Genes: PP_2208, PP_2209, PP_4846, PP_1924, PP_3220, PP_4453, PP_4150